A KEGG organism pathway
Organism: Candidatus Nucleicultrix amoebiphila (Prokaryotes > Bacteria > Alphaproteobacteria > Nucleicultrix)
Derived from the reference map by orthology, which does not show that the pathway is active here.

[Reaction sequence 1]
Step 1: Octanoyl-[acp] => [Lipoyl-carrier protein E2]-N6-octanoyl-L-lysine. Octanoyl-[acp] + Lipoyl-carrier protein E2 <=> [Lipoyl-carrier protein E2]-N6-octanoyl-L-lysine + Acyl-carrier protein (R12427, EC 2.3.1.181). Catalysed by lipoyl(octanoyl) transferase: GQ61_05400.
Step 2: [Lipoyl-carrier protein E2]-N6-octanoyl-L-lysine => Enzyme N6-(dihydrolipoyl)lysine. [Lipoyl-carrier protein E2]-N6-octanoyl-L-lysine + [Fe-S] cluster scaffold protein carrying a [4Fe-4S]2+ cluster + 2 S-Adenosyl-L-methionine + 2 Reduced [2Fe-2S] ferredoxin + 8 H+ <=> Enzyme N6-(dihydrolipoyl)lysine + [Fe-S] cluster scaffold protein + 2 Hydrogen sulfide + 4 Fe2+ + 2 L-Methionine + 2 5'-Deoxyadenosine + 2 Oxidized [2Fe-2S] ferredoxin (R12423, EC 2.8.1.8). Catalysed by lipoyl synthase: GQ61_08880.
Step 3: From the substrate of step 1: Octanoyl-[acp] => [Glycine cleavage system H]-N6-octanoyl-L-lysine. Octanoyl-[acp] + Glycine cleavage system H <=> [Glycine cleavage system H]-N6-octanoyl-L-lysine + Acyl-carrier protein (R12428, EC 2.3.1.181). Catalysed by lipoyl(octanoyl) transferase: GQ61_05400.
Step 4: [Glycine cleavage system H]-N6-octanoyl-L-lysine => Dihydrolipoylprotein. [Glycine cleavage system H]-N6-octanoyl-L-lysine + [Fe-S] cluster scaffold protein carrying a [4Fe-4S]2+ cluster + 2 S-Adenosyl-L-methionine + 2 Reduced [2Fe-2S] ferredoxin + 8 H+ <=> Dihydrolipoylprotein + [Fe-S] cluster scaffold protein + 2 Hydrogen sulfide + 4 Fe2+ + 2 L-Methionine + 2 5'-Deoxyadenosine + 2 Oxidized [2Fe-2S] ferredoxin (R12424, EC 2.8.1.8). Catalysed by lipoyl synthase: GQ61_08880.

[Reaction sequence 2 (genes listed for only part of it)]
Step 1: Malonyl-[acyl-carrier protein] => Malonyl-[acp] methyl ester. Reaction R09543. No gene is listed for this step.
Step 2: Malonyl-[acp] methyl ester => 3-Ketoglutaryl-[acp] methyl ester. Malonyl-[acp] methyl ester + Malonyl-[acyl-carrier protein] <=> 3-Ketoglutaryl-[acp] methyl ester + CO2 + Acyl-carrier protein (R10115, EC 2.3.1.179). Catalysed by 3-oxoacyl-[acyl-carrier-protein] synthase II: GQ61_08015.
Step 3: 3-Ketoglutaryl-[acp] methyl ester => 3-Hydroxyglutaryl-[acp] methyl ester. 3-Ketoglutaryl-[acp] methyl ester + NADPH + H+ <=> 3-Hydroxyglutaryl-[acp] methyl ester + NADP+ (R10116, EC 1.1.1.100). Catalysed by 3-oxoacyl-[acyl-carrier protein] reductase: GQ61_03130, GQ61_08005.
Step 4: 3-Hydroxyglutaryl-[acp] methyl ester => Enoylglutaryl-[acp] methyl ester. 3-Hydroxyglutaryl-[acp] methyl ester <=> Enoylglutaryl-[acp] methyl ester + H2O (R10117, EC 4.2.1.59). Catalysed by 3-hydroxyacyl-[acyl-carrier-protein] dehydratase: GQ61_01315.
Step 5: Enoylglutaryl-[acp] methyl ester => Glutaryl-[acp] methyl ester. Enoylglutaryl-[acp] methyl ester + NADPH + H+ <=> Glutaryl-[acp] methyl ester + NADP+ (R10118, EC 1.3.1.10). Catalysed by enoyl-[acyl-carrier protein] reductase I: GQ61_08820, GQ61_08935.
Step 6: Glutaryl-[acp] methyl ester => 3-Ketopimeloyl-[acp] methyl ester. Glutaryl-[acp] methyl ester + Malonyl-[acyl-carrier protein] <=> 3-Ketopimeloyl-[acp] methyl ester + CO2 + Acyl-carrier protein (R10119, EC 2.3.1.179). Catalysed by 3-oxoacyl-[acyl-carrier-protein] synthase II: GQ61_08015.
Step 7: 3-Ketopimeloyl-[acp] methyl ester => 3-Hydroxypimeloyl-[acp] methyl ester. 3-Ketopimeloyl-[acp] methyl ester + NADPH + H+ <=> 3-Hydroxypimeloyl-[acp] methyl ester + NADP+ (R10120, EC 1.1.1.100). Catalysed by 3-oxoacyl-[acyl-carrier protein] reductase: GQ61_03130, GQ61_08005.
Step 8: 3-Hydroxypimeloyl-[acp] methyl ester => Enoylpimeloyl-[acp] methyl ester. 3-Hydroxypimeloyl-[acp] methyl ester <=> Enoylpimeloyl-[acp] methyl ester + H2O (R10121, EC 4.2.1.59). Catalysed by 3-hydroxyacyl-[acyl-carrier-protein] dehydratase: GQ61_01315.
Step 9: Enoylpimeloyl-[acp] methyl ester => Pimeloyl-[acyl-carrier protein] methyl ester. Enoylpimeloyl-[acp] methyl ester + NADPH + H+ <=> Pimeloyl-[acyl-carrier protein] methyl ester + NADP+ (R10122, EC 1.3.1.10). Catalysed by enoyl-[acyl-carrier protein] reductase I: GQ61_08820, GQ61_08935.
Step 10: Pimeloyl-[acyl-carrier protein] methyl ester => Pimeloyl-[acyl-carrier protein]. Reaction R09725. No gene is listed for this step.

[Reaction sequence 3 (genes listed for only part of it)]
Step 1: L-Glutamate => L-Glutamyl-tRNA(Glu). tRNA(Glu) + L-Glutamate + ATP <=> L-Glutamyl-tRNA(Glu) + Diphosphate + AMP (R05578, EC 6.1.1.17). Catalysed by glutamyl-tRNA synthetase: GQ61_00635, GQ61_09275.
Step 2: L-Glutamyl-tRNA(Glu) => (S)-4-Amino-5-oxopentanoate. Reaction R04109. No gene is listed for this step.
Step 3: (S)-4-Amino-5-oxopentanoate => 5-Aminolevulinate. Reaction R02272. No gene is listed for this step.
Step 4: 5-Aminolevulinate => Porphobilinogen. 2 5-Aminolevulinate <=> Porphobilinogen + 2 H2O (R00036, EC 4.2.1.24). Catalysed by porphobilinogen synthase: GQ61_02065.
Step 5: Porphobilinogen => Hydroxymethylbilane. 4 Porphobilinogen + H2O <=> Hydroxymethylbilane + 4 Ammonia (R00084, EC 2.5.1.61). Catalysed by hydroxymethylbilane synthase: GQ61_03215.
Step 6: Hydroxymethylbilane => Uroporphyrinogen III. Hydroxymethylbilane <=> Uroporphyrinogen III + H2O (R03165, EC 4.2.1.75). Catalysed by uroporphyrinogen-III synthase: GQ61_03210.
Step 7: Uroporphyrinogen III => Coproporphyrinogen III. Reaction R03197. No gene is listed for this step.
Step 8: Coproporphyrinogen III => Protoporphyrinogen IX. Coproporphyrinogen III + Oxygen <=> Protoporphyrinogen IX + 2 CO2 + 2 H2O (R03220, EC 1.3.3.3). Catalysed by coproporphyrinogen III oxidase: GQ61_04440.
Step 9: Protoporphyrinogen IX => Protoporphyrin. Protoporphyrinogen IX + 3 Acceptor <=> Protoporphyrin + 3 Reduced acceptor (R12605, EC 1.3.99.-). Catalysed by protoporphyrinogen IX oxidase: GQ61_05795.
Step 10: Protoporphyrin => Heme. Reaction R00310. No gene is listed for this step.

[Reaction sequence 4 (genes listed for only part of it)]
Step 1: Chorismate <=> 4-Hydroxybenzoate. Reaction R01302. No gene is listed for this step.
Step 2: 4-Hydroxybenzoate + all-trans-Polyprenyl diphosphate => 4-Hydroxy-3-polyprenylbenzoate. all-trans-Polyprenyl diphosphate + 4-Hydroxybenzoate <=> 4-Hydroxy-3-polyprenylbenzoate + Diphosphate (R05000, EC 2.5.1.39). Catalysed by 4-hydroxybenzoate polyprenyltransferase: GQ61_01910.
Step 3: 4-Hydroxy-3-polyprenylbenzoate => 2-Polyprenylphenol. Reaction R04985. No gene is listed for this step.
Step 4: 2-Polyprenylphenol => 2-Polyprenyl-6-hydroxyphenol. Reaction R08768. No gene is listed for this step.
Step 5: 2-Polyprenyl-6-hydroxyphenol => 2-Polyprenyl-6-methoxyphenol. 2-Polyprenyl-6-hydroxyphenol + S-Adenosyl-L-methionine <=> 2-Polyprenyl-6-methoxyphenol + S-Adenosyl-L-homocysteine (R08769, EC 2.1.1.222). Catalysed by 2-polyprenyl-6-hydroxyphenyl methylase / 3-demethylubiquinone-9 3-methyltransferase: GQ61_07310, GQ61_08265.
Step 6: 2-Polyprenyl-6-methoxyphenol => 2-Methoxy-6-all-trans-polyprenyl-1,4-benzoquinol. Reaction R12658. No gene is listed for this step.
Step 7: 2-Methoxy-6-all-trans-polyprenyl-1,4-benzoquinol => 5-Methoxy-2-methyl-3-(all-trans-polyprenyl)benzene-1,4-diol. S-Adenosyl-L-methionine + 2-Methoxy-6-all-trans-polyprenyl-1,4-benzoquinol <=> S-Adenosyl-L-homocysteine + 5-Methoxy-2-methyl-3-(all-trans-polyprenyl)benzene-1,4-diol (R09737, EC 2.1.1.201). Catalysed by demethylmenaquinone methyltransferase / 2-methoxy-6-polyprenyl-1,4-benzoquinol methylase: GQ61_08750.
Step 8: 5-Methoxy-2-methyl-3-(all-trans-polyprenyl)benzene-1,4-diol => 3-Demethylubiquinol. 5-Methoxy-2-methyl-3-(all-trans-polyprenyl)benzene-1,4-diol + Reduced acceptor + Oxygen <=> 3-Demethylubiquinol + Acceptor + H2O (R12067, EC 1.14.99.60). Catalysed by 3-demethoxyubiquinol 3-hydroxylase: GQ61_05360.
Step 9: 3-Demethylubiquinol => Ubiquinol. S-Adenosyl-L-methionine + 3-Demethylubiquinol <=> S-Adenosyl-L-homocysteine + Ubiquinol (R12657, EC 2.1.1.64). Catalysed by 2-polyprenyl-6-hydroxyphenyl methylase / 3-demethylubiquinone-9 3-methyltransferase: GQ61_07310, GQ61_08265.

[Reaction sequence 5 (genes listed for only part of it)]
Step 1: UMP <=> UDP. Reaction R00158. No gene is listed for this step.
Step 2: UDP <=> UTP. ATP + UDP <=> ADP + UTP (R00156, EC 2.7.4.6). Catalysed by nucleoside-diphosphate kinase: ndk (GQ61_08395).
Step 3: UTP => CTP. ATP + UTP + Ammonia <=> ADP + Orthophosphate + CTP (R00571, EC 6.3.4.2). Catalysed by CTP synthase: GQ61_00740. Alternatively: ATP + UTP + L-Glutamine + H2O <=> ADP + Orthophosphate + CTP + L-Glutamate (R00573, EC 6.3.4.2). Catalysed by CTP synthase: GQ61_00740.
Step 4: CTP <=> CDP. ATP + CDP <=> ADP + CTP (R00570, EC 2.7.4.6). Catalysed by nucleoside-diphosphate kinase: ndk.

[Reaction sequence 6 (genes listed for only part of it)]
Step 1: Tetrahydrofolate => 5,10-Methylenetetrahydrofolate. 5,10-Methylenetetrahydrofolate + Glycine + H2O <=> Tetrahydrofolate + L-Serine (R00945, EC 2.1.2.1). Catalysed by glycine hydroxymethyltransferase: glyA (GQ61_00055).
Step 2: 5,10-Methylenetetrahydrofolate <=> 5,10-Methenyltetrahydrofolate. 5,10-Methylenetetrahydrofolate + NADP+ <=> 5,10-Methenyltetrahydrofolate + NADPH (R01220, EC 1.5.1.5). Catalysed by methylenetetrahydrofolate dehydrogenase (NADP+) / methenyltetrahydrofolate cyclohydrolase: GQ61_07495.
Step 3: 5,10-Methenyltetrahydrofolate <=> 10-Formyltetrahydrofolate. 5,10-Methenyltetrahydrofolate + H2O <=> 10-Formyltetrahydrofolate + H+ (R01655, EC 3.5.4.9). Catalysed by methylenetetrahydrofolate dehydrogenase (NADP+) / methenyltetrahydrofolate cyclohydrolase: GQ61_07495.
Step 4: 10-Formyltetrahydrofolate => Tetrahydrofolate. Reaction R00943. No gene is listed for this step.

[Reaction sequence 7 (genes listed for only part of it)]
Step 1: IMP => N6-(1,2-Dicarboxyethyl)-AMP. Reaction R01135. No gene is listed for this step.
Step 2: N6-(1,2-Dicarboxyethyl)-AMP => AMP. Reaction R01083. No gene is listed for this step.
Step 3: AMP => ADP. ATP + AMP <=> 2 ADP (R00127, EC 2.7.4.3). Catalysed by adenylate kinase: GQ61_08645.
Step 4: ADP => ATP. ATP + NDP <=> ADP + Nucleoside triphosphate (R00331, EC 2.7.4.6). Catalysed by nucleoside-diphosphate kinase: ndk.

[Further reactions]
* Demethylmenaquinol => Menaquinol. Demethylmenaquinol + S-Adenosyl-L-methionine <=> Menaquinol + S-Adenosyl-L-homocysteine (R09736, EC 2.1.1.163). Catalysed by demethylmenaquinone methyltransferase / 2-methoxy-6-polyprenyl-1,4-benzoquinol methylase: GQ61_08750.
* Cob(II)yrinate a,c diamide => Adenosyl cobyrinate a,c diamide. 2 ATP + 2 Cob(II)yrinate a,c diamide + [Reduced NADPH---hemoprotein reductase] <=> 2 Triphosphate + 2 Adenosyl cobyrinate a,c diamide + [Oxidized NADPH---hemoprotein reductase] (R12184, EC 2.5.1.17). Catalysed by cob(I)alamin adenosyltransferase: GQ61_06535.
* Glycine => 5-Aminolevulinate. Succinyl-CoA + Glycine <=> 5-Aminolevulinate + CoA + CO2 (R00830, EC 2.3.1.37). Catalysed by 5-aminolevulinate synthase: GQ61_06505.
* UDP-glucose => UDP-glucuronate. UDP-glucose + H2O + 2 NAD+ <=> UDP-glucuronate + 2 NADH + 2 H+ (R00286, EC 1.1.1.22). Catalysed by UDPglucose 6-dehydrogenase: GQ61_09215.
* Pantetheine 4'-phosphate => Dephospho-CoA. ATP + Pantetheine 4'-phosphate <=> Diphosphate + Dephospho-CoA (R03035, EC 2.7.7.3). Catalysed by pantetheine-phosphate adenylyltransferase: GQ61_02155.
* Thiamine => Thiamin diphosphate. ATP + Thiamine <=> AMP + Thiamin diphosphate (R00619, EC 2.7.6.2). Catalysed by thiamine pyrophosphokinase: GQ61_00855.
* 3-Aminopropanal => beta-Alanine. 3-Aminopropanal + NAD+ + H2O <=> beta-Alanine + NADH + H+ (R00904, EC 1.2.1.3). Catalysed by aldehyde dehydrogenase (NAD+): GQ61_00290.
* 7,8-Dihydroneopterin 3'-triphosphate => 7,8-Dihydroneopterin. 7,8-Dihydroneopterin 3'-triphosphate + 3 H2O <=> 7,8-Dihydroneopterin + 3 Orthophosphate (R04620, EC 3.1.3.1). Catalysed by alkaline phosphatase D: GQ61_05620.
* Heme => Heme O. Heme + H2O + trans,trans-Farnesyl diphosphate <=> Heme O + Diphosphate (R07411, EC 2.5.1.141). Catalysed by heme o synthase: GQ61_05440.
* NAD+ => NADP+. ATP + NAD+ <=> ADP + NADP+ (R00104, EC 2.7.1.23). Catalysed by NAD+ kinase: GQ61_03775.
* UDP-glucuronate <=> UDP-D-galacturonate (R01385, EC 5.1.3.6). Catalysed by UDP-glucuronate 4-epimerase: GQ61_00825.
* Enzyme N6-(dihydrolipoyl)lysine <=> Enzyme N6-(lipoyl)lysine. Enzyme N6-(dihydrolipoyl)lysine + NAD+ <=> Enzyme N6-(lipoyl)lysine + NADH + H+ (R07618, EC 1.8.1.4). Catalysed by dihydrolipoyl dehydrogenase: GQ61_00470, GQ61_08875.
* Cob(I)alamin => Cobamide coenzyme. ATP + Cob(I)alamin <=> Triphosphate + Cobamide coenzyme (R01492, EC 2.5.1.17). Catalysed by cob(I)alamin adenosyltransferase: GQ61_06535.
* L-Cysteine => [Enzyme]-S-sulfanylcysteine. [Enzyme]-cysteine + L-Cysteine <=> [Enzyme]-S-sulfanylcysteine + L-Alanine (R07460, EC 2.8.1.7). Catalysed by cysteine desulfurase: GQ61_07930, GQ61_07935.

The pathway described above: Biosynthesis of cofactors - Candidatus Nucleicultrix amoebiphila
KEGG pathway naf01240
Class: Pathway map

[Modules complete in this genome]
* Lipoic acid biosynthesis, plants and bacteria, octanoyl-ACP => dihydrolipoyl-E2/H (M00881)
